Pathway: Ubiquinone and other terpenoid-quinone biosynthesis - Streptococcus dysgalactiae subsp. equisimilis 167
KEGG pathway sdq00130
Organism: Streptococcus dysgalactiae subsp. equisimilis 167 (Prokaryotes > Bacteria > Bacilli > Streptococcus)
The steps and any description are KEGG's general ones. This genome's genes are matched to them by orthology.
Class: Metabolism > Metabolism of cofactors and vitamins

## Reactions
* 1,4-Dihydroxy-2-naphthoate + all-trans-Polyprenyl diphosphate => Demethylmenaquinol. all-trans-Polyprenyl diphosphate + 1,4-Dihydroxy-2-naphthoate <=> Demethylmenaquinol + Diphosphate + CO2 (R10757, EC 2.5.1.74). Catalysed by 1,4-dihydroxy-2-naphthoate polyprenyltransferase: SDSE167_1075, SDSE167_0124.
* Phylloquinone => Phylloquinol. Phylloquinone + NADH + H+ <=> Phylloquinol + NAD+ (R03816, EC 1.6.5.2). Catalysed by NAD(P)H dehydrogenase (quinone): SDSE167_1636.
* Menaquinone => Menaquinol. Menaquinone + H+ + NADH <=> Menaquinol + NAD+ (R02964, EC 1.6.5.2). Catalysed by NAD(P)H dehydrogenase (quinone): SDSE167_1636.
